A KEGG organism pathway
Organism: Halorhabdus utahensis (Prokaryotes > Archaea > Methanobacteriota > Halorhabdus)
Genes are placed on KEGG's reference pathway by orthology. The organism may not use every step.
Only part of this genome's gene assignments is listed here. (part 4 of 4)

[Further reactions]
Xanthosine <=> Xanthine. Xanthosine + Orthophosphate <=> Xanthine + alpha-D-Ribose 1-phosphate (R02297, EC 2.4.2.1). Catalysed by purine-nucleoside phosphorylase: Huta_1012.
dGTP <=> dGMP. dGTP + H2O <=> dGMP + Diphosphate (R01855, EC 3.6.1.-). Catalysed by XTP/dITP diphosphohydrolase: Huta_1510.
dGTP <=> Deoxyguanosine. dGTP + H2O <=> Deoxyguanosine + Triphosphate (R01856, EC 3.1.5.1). Catalysed by dGTPase: Huta_0795.
Deoxyguanosine <=> dGMP. dGMP + H2O <=> Deoxyguanosine + Orthophosphate (R01968, EC 3.1.3.5). Catalysed by 5'/3'-nucleotidase: Huta_0271.
Deoxyguanosine <=> Guanine. Deoxyguanosine + Orthophosphate <=> Guanine + 2-Deoxy-D-ribose 1-phosphate (R01969, EC 2.4.2.1). Catalysed by purine-nucleoside phosphorylase: Huta_1012.
GTP <=> 2-Amino-5-formylamino-6-(5-phospho-D-ribosylamino)pyrimidin-4(3H)-one. GTP + 3 H2O <=> 2-Amino-5-formylamino-6-(5-phospho-D-ribosylamino)pyrimidin-4(3H)-one + 2 Orthophosphate (R07306, EC 3.5.4.29). Catalysed by GTP cyclohydrolase IIa: Huta_1998.
GTP <=> 7,8-Dihydroneopterin 2',3'-cyclic phosphate. GTP + H2O <=> 7,8-Dihydroneopterin 2',3'-cyclic phosphate + Formate + Diphosphate (R10348, EC 3.5.4.39). Catalysed by GTP cyclohydrolase IV: Huta_2260.
GTP <=> dGTP. GTP + Formate <=> dGTP + CO2 + H2O (R11633, EC 1.1.98.6). Catalysed by ribonucleoside-triphosphate reductase (formate): Huta_1601.
Tetrahydrofolate <=> 10-Formyltetrahydrofolate. 10-Formyltetrahydrofolate + H2O <=> Formate + Tetrahydrofolate (R00944, EC 3.5.1.10). Catalysed by formyltetrahydrofolate deformylase: Huta_2219.
Tetrahydrofolate <=> 5,10-Methenyltetrahydrofolate. 5'-Phosphoribosylglycinamide + 5,10-Methenyltetrahydrofolate + H2O <=> 5'-Phosphoribosyl-N-formylglycinamide + Tetrahydrofolate (R04326, EC 2.1.2.2). Catalysed by phosphoribosylglycinamide/phosphoribosylaminoimidazolecarboxamide formyltransferase: Huta_0599.
Adenylyl sulfate <=> P1,P4-Bis(5'-adenosyl)tetraphosphate. Adenylyl sulfate + ATP <=> Sulfate + P1,P4-Bis(5'-adenosyl)tetraphosphate (R01618, EC 2.7.7.53). Catalysed by ATP adenylyltransferase: Huta_0074.
Adenosine <=> Adenine. Adenosine + Orthophosphate <=> Adenine + alpha-D-Ribose 1-phosphate (R01561, EC 2.4.2.1). Catalysed by purine-nucleoside phosphorylase: Huta_1012.
AMP <=> Adenine. AMP + Diphosphate <=> Adenine + 5-Phospho-alpha-D-ribose 1-diphosphate (R00190, EC 2.4.2.7). Catalysed by adenine phosphoribosyltransferase: Huta_0557.
P1,P4-Bis(5'-adenosyl)tetraphosphate <=> ADP. ADP + ATP <=> Orthophosphate + P1,P4-Bis(5'-adenosyl)tetraphosphate (R00126, EC 2.7.7.53). Catalysed by ATP adenylyltransferase: Huta_0074.
ATP <=> 3',5'-Cyclic AMP. ATP <=> 3',5'-Cyclic AMP + Diphosphate (R00089, EC 4.6.1.1). Catalysed by adenylate cyclase, class 2: Huta_0514.
dATP <=> dADP. dATP + Pyruvate <=> dADP + Phosphoenolpyruvate (R01138, EC 2.7.1.40). Catalysed by pyruvate kinase: Huta_1475.
dADP <=> dAMP. ATP + dAMP <=> ADP + dADP (R01547, EC 2.7.4.3). Catalysed by adenylate kinase: Huta_2319; adenylate kinase: Huta_0366.
dAMP <=> Deoxyadenosine. dAMP + H2O <=> Deoxyadenosine + Orthophosphate (R02088, EC 3.1.3.5). Catalysed by 5'/3'-nucleotidase: Huta_0271.
Deoxyadenosine <=> Adenine. Deoxyadenosine + Orthophosphate <=> Adenine + 2-Deoxy-D-ribose 1-phosphate (R02557, EC 2.4.2.1). Catalysed by purine-nucleoside phosphorylase: Huta_1012.
ATP <=> dATP. ATP + Formate <=> dATP + CO2 + H2O (R11634, EC 1.1.98.6). Catalysed by ribonucleoside-triphosphate reductase (formate): Huta_1601.
Cob(I)yrinate a,c diamide <=> Adenosyl cobyrinate a,c diamide. Cob(I)yrinate a,c diamide + ATP <=> Adenosyl cobyrinate a,c diamide + Triphosphate (R05220, EC 2.5.1.17). Catalysed by cob(I)alamin adenosyltransferase: Huta_3022; cob(I)alamin adenosyltransferase: Huta_2501.
1-(5'-Phosphoribosyl)-5-amino-4-imidazolecarboxamide <=> 5-Amino-4-imidazolecarboxyamide. 1-(5'-Phosphoribosyl)-5-amino-4-imidazolecarboxamide + Diphosphate <=> 5-Amino-4-imidazolecarboxyamide + 5-Phospho-alpha-D-ribose 1-diphosphate (R04378, EC 2.4.2.7). Catalysed by adenine phosphoribosyltransferase: Huta_0557.
Hypoxanthine <=> Deoxyinosine. Deoxyinosine + Orthophosphate <=> Hypoxanthine + 2-Deoxy-D-ribose 1-phosphate (R02748, EC 2.4.2.1). Catalysed by purine-nucleoside phosphorylase: Huta_1012.
2-Oxobutanoate <=> Propanoyl-CoA. 2 Oxidized ferredoxin + 2-Oxobutanoate + CoA <=> 2 Reduced ferredoxin + Propanoyl-CoA + CO2 + 2 H+ (R01199, EC 1.2.7.1). Catalysed by pyruvate ferredoxin oxidoreductase alpha subunit: Huta_1481, Huta_2848; pyruvate ferredoxin oxidoreductase beta subunit: Huta_1482, Huta_2847; pyruvate ferredoxin oxidoreductase delta subunit: Huta_1480; pyruvate ferredoxin oxidoreductase gamma subunit: Huta_1479.
alpha-D-Glucose <=> D-Fructose (R00878, EC 5.3.1.5). Catalysed by xylose isomerase: Huta_2443.
D-Fructose <=> D-Fructose 6-phosphate. ATP + D-Fructose <=> ADP + D-Fructose 6-phosphate (R00760, EC 2.7.1.4). Catalysed by fructokinase: Huta_0501.
D-Fructose 1-phosphate <=> Glycerone phosphate. D-Fructose 1-phosphate <=> Glycerone phosphate + D-Glyceraldehyde (R02568, EC 4.1.2.13). Catalysed by fructose-bisphosphate aldolase, class II: Huta_0649; fructose-bisphosphate aldolase / 2-amino-3,7-dideoxy-D-threo-hept-6-ulosonate synthase: Huta_1178.
D-Fructose 1-phosphate <=> D-Fructose 1,6-bisphosphate. ATP + D-Fructose 1-phosphate <=> ADP + D-Fructose 1,6-bisphosphate (R13203, EC 2.7.1.56). Catalysed by 1-phosphofructokinase: Huta_0650, Huta_1103.
beta-D-Glucose <=> beta-D-Glucose 6-phosphate. ATP + beta-D-Glucose <=> ADP + beta-D-Glucose 6-phosphate (R01600, EC 2.7.1.2). Catalysed by glucokinase: Huta_1474.
CMP <=> Cytidine. CMP + H2O <=> Cytidine + Orthophosphate (R00511, EC 3.1.3.5). Catalysed by 5'/3'-nucleotidase: Huta_0271.
Cytidine <=> Uridine. Cytidine + H2O <=> Uridine + Ammonia (R01878, EC 3.5.4.5). Catalysed by cytidine deaminase: Huta_1386.
CDP <=> CMP. ATP + CMP <=> ADP + CDP (R00512, EC 2.7.4.25). Catalysed by CMP/dCMP kinase: Huta_2321.
dCTP <=> dUTP. dCTP + H2O <=> dUTP + Ammonia (R02325, EC 3.5.4.13). Catalysed by dCTP deaminase: Huta_2714.
dUDP <=> dUMP. ATP + dUMP <=> ADP + dUDP (R02098, EC 2.7.4.9). Catalysed by dTMP kinase: Huta_1298.
dUTP <=> UTP. UTP + Formate <=> dUTP + CO2 + H2O (R11635, EC 1.1.98.6). Catalysed by ribonucleoside-triphosphate reductase (formate): Huta_1601.
CTP <=> dCTP. CTP + Formate <=> dCTP + CO2 + H2O (R11636, EC 1.1.98.6). Catalysed by ribonucleoside-triphosphate reductase (formate): Huta_1601.
D-Glycerate <=> 2-Hydroxy-3-oxopropanoate. D-Glycerate + NAD+ <=> 2-Hydroxy-3-oxopropanoate + NADH + H+ (R01745, EC 1.1.1.60). Catalysed by 2-hydroxy-3-oxopropionate reductase: Huta_0338.
D-Glycerate <=> 2-Hydroxy-3-oxopropanoate. D-Glycerate + NADP+ <=> 2-Hydroxy-3-oxopropanoate + NADPH + H+ (R01747, EC 1.1.1.60). Catalysed by 2-hydroxy-3-oxopropionate reductase: Huta_0338.
Chitobiose <=> N-Acetyl-alpha-D-glucosamine 1-phosphate. Chitobiose + Orthophosphate <=> N-Acetyl-D-glucosamine + N-Acetyl-alpha-D-glucosamine 1-phosphate (R09942, EC 2.4.1.280). Catalysed by N,N'-diacetylchitobiose phosphorylase: Huta_1364.
Uroporphyrinogen I <=> Coproporphyrinogen I. Uroporphyrinogen I <=> Coproporphyrinogen I + 4 CO2 (R04972, EC 4.1.1.37). Catalysed by uroporphyrinogen decarboxylase: Huta_2317.
Heme <=> Heme O. Heme + H2O + trans,trans-Farnesyl diphosphate <=> Heme O + Diphosphate (R07411, EC 2.5.1.141). Catalysed by heme o synthase: Huta_2487.
Heme O <=> Heme A. Heme O + H2O + 2 Acceptor <=> Heme A + 2 Reduced acceptor (R07412, EC 1.17.99.9). Catalysed by heme a synthase: Huta_3013.
Hydroxyproline <=> L-1-Pyrroline-3-hydroxy-5-carboxylate. Hydroxyproline + NAD+ <=> L-1-Pyrroline-3-hydroxy-5-carboxylate + NADH + H+ (R03291, EC 1.5.1.2). Catalysed by pyrroline-5-carboxylate reductase: Huta_1373.
Hydroxyproline <=> L-1-Pyrroline-3-hydroxy-5-carboxylate. Hydroxyproline + NADP+ <=> L-1-Pyrroline-3-hydroxy-5-carboxylate + NADPH + H+ (R03293, EC 1.5.1.2). Catalysed by pyrroline-5-carboxylate reductase: Huta_1373.
alpha-D-Ribose 1-phosphate <=> D-Ribose 5-phosphate (R01057, EC 5.4.2.7). Catalysed by phosphopentomutase: Huta_1384.
UMP <=> Uridine. UMP + H2O <=> Uridine + Orthophosphate (R00963, EC 3.1.3.5). Catalysed by 5'/3'-nucleotidase: Huta_0271.
UMP <=> Uracil. UMP + Diphosphate <=> Uracil + 5-Phospho-alpha-D-ribose 1-diphosphate (R00966, EC 2.4.2.9). Catalysed by uracil phosphoribosyltransferase: Huta_1551.
Riboflavin <=> FMN. FMN + H2O <=> Riboflavin + Orthophosphate (R00548, EC 3.1.3.102). Catalysed by FMN hydrolase / 5-amino-6-(5-phospho-D-ribitylamino)uracil phosphatase: Huta_1147.
Riboflavin <=> FMN. CTP + Riboflavin <=> CDP + FMN (R08574, EC 2.7.1.161). Catalysed by riboflavin kinase, archaea type: Huta_2018.
Thiamin diphosphate <=> Thiamin triphosphate. Thiamin diphosphate + ADP <=> Thiamin triphosphate + AMP (R11319, EC 2.7.4.3). Catalysed by adenylate kinase: Huta_2319.
Inositol 1-phosphate <=> myo-Inositol. Inositol 1-phosphate + H2O <=> myo-Inositol + Orthophosphate (R01185, EC 3.1.3.25). Catalysed by myo-inositol-1(or 4)-monophosphatase: Huta_1341, Huta_2972.
D-Tagaturonate <=> D-Fructuronate (R11624, EC 5.1.2.7). Catalysed by tagaturonate epimerase: Huta_0157.
Links Ubiquinol and Ubiquinone. 2 Ubiquinol + Oxygen + 4 H+ <=> 2 Ubiquinone + 2 H2O + 4 H+ (R11325, EC 7.1.1.7). Catalysed by cytochrome bd ubiquinol oxidase subunit I: Huta_1410; cytochrome bd ubiquinol oxidase subunit II: Huta_1411.
Sucrose <=> D-Glucose + D-Fructose. Sucrose + H2O <=> D-Fructose + D-Glucose (R00801, EC 3.2.1.20). Catalysed by alpha-glucosidase: Huta_1153.
Cellobiose <=> D-Glucose. Cellobiose + H2O <=> 2 D-Glucose (R00306, EC 3.2.1.21). Catalysed by beta-glucosidase: Huta_1370, Huta_2836.
Cellobiose <=> D-Glucose 1-phosphate. Cellobiose + Orthophosphate <=> D-Glucose 1-phosphate + D-Glucose (R00952, EC 2.4.1.20). Catalysed by cellobiose phosphorylase: Huta_1363.
Cellulose <=> Cellodextrin. Cellulose + H2O <=> Cellulose + Cellodextrin (R11307, EC 3.2.1.4). Catalysed by endoglucanase: Huta_2387, Huta_2394, Huta_2395, Huta_2398.
Cellodextrin <=> Cellobiose. Cellodextrin + (n-2) H2O <=> (n-2) D-Glucose + Cellobiose (R02887, EC 3.2.1.21). Catalysed by beta-glucosidase: Huta_1370, Huta_2836.
Cellodextrin <=> Cellobiose (R11308, EC 3.2.1.4). Catalysed by endoglucanase: Huta_2387, Huta_2394, Huta_2395, Huta_2398.
beta-D-Glucoside <=> D-Glucose. beta-D-Glucoside + H2O <=> D-Glucose + ROH (R03527, EC 3.2.1.21). Catalysed by beta-glucosidase: Huta_1370, Huta_2836.
L-Arabinose <=> L-Ribulose (R01761, EC 5.3.1.4). Catalysed by L-arabinose isomerase: Huta_1154.
O-Succinyl-L-homoserine <=> 2-Oxobutanoate. O-Succinyl-L-homoserine + H2O <=> 2-Oxobutanoate + Succinate + Ammonia (R00999, EC 2.5.1.48). Catalysed by cystathionine gamma-synthase: Huta_0933.
O-Succinyl-L-homoserine <=> L-Homocysteine. O-Succinyl-L-homoserine + Hydrogen sulfide <=> L-Homocysteine + Succinate (R01288, EC 2.5.1.48). Catalysed by cystathionine gamma-synthase: Huta_0933.
Adenosyl cobyrinate hexaamide <=> Adenosyl cobinamide. Adenosyl cobyrinate hexaamide + (R)-1-Aminopropan-2-ol <=> Adenosyl cobinamide + H2O (R05226, EC 3.5.1.90). Catalysed by adenosylcobinamide hydrolase: Huta_2500.
3-Hydroxyanthranilate <=> Cinnavalininate. 2 3-Hydroxyanthranilate + 4 Oxygen <=> Cinnavalininate + 2 Superoxide + 2 Hydrogen peroxide + 2 H+ (R02670, EC 1.11.1.21). Catalysed by catalase-peroxidase: Huta_2757.
Nicotinate D-ribonucleotide <=> Nicotinate. Nicotinate D-ribonucleotide + Diphosphate + ADP + Orthophosphate <=> Nicotinate + 5-Phospho-alpha-D-ribose 1-diphosphate + ATP + H2O + H+ (R01724, EC 6.3.4.21). Catalysed by nicotinate phosphoribosyltransferase: Huta_0977.
Nicotinate D-ribonucleotide <=> Nicotinate D-ribonucleoside. Nicotinate D-ribonucleotide + H2O <=> Nicotinate D-ribonucleoside + Orthophosphate (R03346, EC 3.1.3.5). Catalysed by 5'/3'-nucleotidase: Huta_0271.
Nicotinate D-ribonucleoside <=> Nicotinate. Nicotinate D-ribonucleoside + Orthophosphate <=> Nicotinate + alpha-D-Ribose 1-phosphate + H+ (R02295, EC 2.4.2.1). Catalysed by purine-nucleoside phosphorylase: Huta_1012.
NAD+ <=> NADP+. NADPH + NAD+ + H+ <=> NADP+ + NADH + H+ (R13176, EC 7.1.1.1). Catalysed by proton-translocating NAD(P)+ transhydrogenase subunit beta: Huta_2005.
dGDP <=> dGTP. dGTP + Pyruvate <=> dGDP + Phosphoenolpyruvate (R01858, EC 2.7.1.40). Catalysed by pyruvate kinase: Huta_1475.
dCDP <=> dCMP. ATP + dCMP <=> ADP + dCDP (R01665, EC 2.7.4.25). Catalysed by CMP/dCMP kinase: Huta_2321.
1,4-beta-D-Mannan <=> D-Mannose. 1,4-beta-D-Mannan + (n-1) H2O <=> n D-Mannose (R01332, EC 3.2.1.78). Catalysed by mannan endo-1,4-beta-mannosidase: Huta_2393.
L-Alanine <=> Pyruvate. L-Alanine + NAD+ + H2O <=> Pyruvate + Ammonia + NADH + H+ (R00396, EC 1.4.1.1). Catalysed by alanine dehydrogenase: Huta_1639.
Formate <=> CO2. Formate + NAD+ <=> H+ + CO2 + NADH (R00519, EC 1.17.1.9). Catalysed by formate dehydrogenase major subunit: Huta_2100.
Indole <=> L-Tryptophan. L-Serine + Indole <=> L-Tryptophan + H2O (R00674, EC 4.2.1.20). Catalysed by tryptophan synthase alpha chain: Huta_1171.
D-Glucono-1,5-lactone <=> D-Glucose. D-Glucose + Quinone <=> D-Glucono-1,5-lactone + Hydroquinone (R00305, EC 1.1.5.9). Catalysed by glucose dehydrogenase: Huta_1871.
Thymidine <=> dTMP. dTMP + H2O <=> Thymidine + Orthophosphate (R01569, EC 3.1.3.5). Catalysed by 5'/3'-nucleotidase: Huta_0271.
HCO3- <=> CO2. HCO3- + H+ <=> CO2 + H2O (R10092, EC 4.2.1.1). Catalysed by carbonic anhydrase: Huta_0295.
Maltose <=> D-Glucose. Maltose + H2O <=> 2 D-Glucose (R00028, EC 3.2.1.20). Catalysed by alpha-glucosidase: Huta_1153.
Maltose <=> D-Glucose. Amylose + n D-Glucose <=> n Maltose (R05196, EC 2.4.1.25). Catalysed by 4-alpha-glucanotransferase: Huta_1049.
S-Adenosyl-L-homocysteine <=> S-Inosyl-L-homocysteine. S-Adenosyl-L-homocysteine + H2O <=> S-Inosyl-L-homocysteine + Ammonia (R00193, EC 3.5.4.28). Catalysed by 5-methylthioadenosine/S-adenosylhomocysteine deaminase: Huta_1515.
4a-Hydroxytetrahydrobiopterin <=> Dihydrobiopterin. 4a-Hydroxytetrahydrobiopterin <=> Dihydrobiopterin + H2O (R04734, EC 4.2.1.96). Catalysed by 4a-hydroxytetrahydrobiopterin dehydratase: Huta_2824.
Naringenin 7-O-beta-D-glucoside <=> Naringin. Naringin + H2O <=> Naringenin 7-O-beta-D-glucoside + beta-L-Rhamnose (R13064, EC 3.2.1.40). Catalysed by alpha-L-rhamnosidase: Huta_0156.
Naringenin <=> Naringenin 7-O-beta-D-glucoside. Naringenin 7-O-beta-D-glucoside + H2O <=> Naringenin + beta-D-Glucose (R13081, EC 3.2.1.21). Catalysed by beta-glucosidase: Huta_1370, Huta_2836.
(S)-4-Hydroxymandelonitrile <=> Dhurrin. Dhurrin + H2O <=> (S)-4-Hydroxymandelonitrile + beta-D-Glucose (R10035, EC 3.2.1.21). Catalysed by beta-glucosidase: Huta_1370, Huta_2836.
Reduced FMN <=> Prenylated FMNH2. Dimethylallyl phosphate + Reduced FMN <=> Prenylated FMNH2 + Orthophosphate (R11225, EC 2.5.1.129). Catalysed by flavin prenyltransferase: Huta_0614.
L-Ribulose 5-phosphate <=> L-Ribulose. ATP + L-Ribulose <=> ADP + L-Ribulose 5-phosphate (R02439, EC 2.7.1.16). Catalysed by ribulokinase: Huta_1150.
Molybdoenzyme molybdenum cofactor <=> Guanylyl molybdenum cofactor. Molybdoenzyme molybdenum cofactor + GTP <=> Guanylyl molybdenum cofactor + Diphosphate (R11581, EC 2.7.7.77). Catalysed by molybdenum cofactor guanylyltransferase: Huta_0038.
gamma-L-Glutamyl-L-cysteine <=> Bis-gamma-glutamylcystine. 2 gamma-L-Glutamyl-L-cysteine + NADP+ <=> Bis-gamma-glutamylcystine + NADPH + H+ (R02742, EC 1.8.1.13). Catalysed by bis-gamma-glutamylcystine reductase: Huta_0885.
Propanoate <=> Propanoyl-CoA. ATP + Propanoate + CoA <=> ADP + Orthophosphate + Propanoyl-CoA (R00920, EC 6.2.1.13). Catalysed by acetate---CoA ligase (ADP-forming): Huta_2278.
Propanoate <=> Propanoyl-CoA. ATP + Propanoate + CoA <=> AMP + Diphosphate + Propanoyl-CoA (R00925, EC 6.2.1.1). Catalysed by acetyl-CoA synthetase: Huta_2845.
myo-Inositol 4-phosphate <=> myo-Inositol. myo-Inositol 4-phosphate + H2O <=> myo-Inositol + Orthophosphate (R01186, EC 3.1.3.25). Catalysed by myo-inositol-1(or 4)-monophosphatase: Huta_1341, Huta_2972.
N-Methylhydantoin <=> N-Carbamoylsarcosine. ATP + N-Methylhydantoin + 2 H2O <=> ADP + Orthophosphate + N-Carbamoylsarcosine (R03187, EC 3.5.2.14). Catalysed by N-methylhydantoinase A: Huta_2412; N-methylhydantoinase B: Huta_2413.
D-Galactose <=> D-Tagatose (R13545, EC 5.3.1.4). Catalysed by L-arabinose isomerase: Huta_1154.
Arabinan <=> L-Arabinose. Arabinan + H2O <=> Arabinan + L-Arabinose (R01762, EC 3.2.1.55). Catalysed by alpha-L-arabinofuranosidase: Huta_1152.
Lactose <=> alpha-D-Glucose + D-Galactose. Lactose + H2O <=> alpha-D-Glucose + D-Galactose (R01678, EC 3.2.1.23). Catalysed by beta-galactosidase: Huta_2111.
sn-Glycerol 3-phosphate <=> Glycerol. ATP + Glycerol <=> ADP + sn-Glycerol 3-phosphate (R00847, EC 2.7.1.30). Catalysed by glycerol kinase: Huta_1472.
sn-Glycerol 3-phosphate <=> Glycerone phosphate. sn-Glycerol 3-phosphate + FAD <=> Glycerone phosphate + FADH2 (R00848, EC 1.1.5.3). Catalysed by glycerol-3-phosphate dehydrogenase subunit B: Huta_1470; glycerol-3-phosphate dehydrogenase subunit C: Huta_1469.
1,2-Diacyl-3-alpha-D-glucosyl-sn-glycerol <=> alpha-Kojibiosyldiacylglycerol. UDP-glucose + 1,2-Diacyl-3-alpha-D-glucosyl-sn-glycerol <=> UDP + alpha-Kojibiosyldiacylglycerol (R05164, EC 2.4.1.208). Catalysed by 1,2-diacylglycerol-3-alpha-glucose alpha-1,2-glucosyltransferase: Huta_2810.
CDP-diacylglycerol <=> Phosphatidylglycerophosphate. CDP-diacylglycerol + sn-Glycerol 3-phosphate <=> CMP + Phosphatidylglycerophosphate (R01801, EC 2.7.8.5). Catalysed by CDP-diacylglycerol---glycerol-3-phosphate 3-phosphatidyltransferase: Huta_1995.
D-Glucose 6-phosphate <=> D-Glucose. ATP + D-Glucose <=> ADP + D-Glucose 6-phosphate (R00299, EC 2.7.1.2). Catalysed by glucokinase: Huta_1474.
D-Glucose 6-phosphate <=> D-Fructose 6-phosphate (R00771, EC 5.3.1.9). Catalysed by glucose-6-phosphate isomerase: Huta_2126.
Lactosylceramide <=> Glucosylceramide. Lactosylceramide + H2O <=> Glucosylceramide + D-Galactose (R03355, EC 3.2.1.23). Catalysed by beta-galactosidase: Huta_2111.
Glutathione <=> Cys-Gly. Glutathione + H2O <=> Cys-Gly + L-Glutamate (R00494, EC 3.4.19.13). Catalysed by gamma-glutamyltranspeptidase / glutathione hydrolase: Huta_1894.
Glutathione <=> (5-L-Glutamyl)-L-amino acid. Glutathione + L-Amino acid <=> Cys-Gly + (5-L-Glutamyl)-L-amino acid (R01262, EC 2.3.2.2). Catalysed by gamma-glutamyltranspeptidase / glutathione hydrolase: Huta_1894.
R-S-Glutathione <=> R-S-Cysteinylglycine. R-S-Glutathione + H2O <=> R-S-Cysteinylglycine + L-Glutamate (R03916, EC 2.3.2.2). Catalysed by gamma-glutamyltranspeptidase / glutathione hydrolase: Huta_1894.
L-Asparagine <=> L-Aspartate. L-Asparagine + H2O <=> L-Aspartate + Ammonia (R00485, EC 3.5.1.1). Catalysed by L-asparaginase / beta-aspartyl-peptidase: Huta_0415.
L-Asparagine <=> L-Aspartate. ATP + L-Aspartate + L-Glutamine + H2O <=> AMP + Diphosphate + L-Asparagine + L-Glutamate (R00578, EC 6.3.5.4). Catalysed by asparagine synthase (glutamine-hydrolysing): Huta_0732.
ITP <=> IMP. ITP + H2O <=> IMP + Diphosphate (R00720, EC 3.6.1.66). Catalysed by XTP/dITP diphosphohydrolase: Huta_1510.
ITP <=> IDP. ATP + IDP <=> ADP + ITP (R00722, EC 2.7.4.6). Catalysed by nucleoside-diphosphate kinase: Huta_0753.
D-Sorbitol <=> D-Fructose. D-Sorbitol + NAD+ <=> D-Fructose + NADH + H+ (R00875, EC 1.1.1.14). Catalysed by L-iditol 2-dehydrogenase: Huta_2013.
ADP-ribose <=> D-Ribose 5-phosphate. ADP-ribose + H2O <=> AMP + D-Ribose 5-phosphate (R01054, EC 3.6.1.13, 3.6.1.-). Catalysed by ADP-ribose diphosphatase: Huta_1402.
1,4-beta-D-Xylan <=> D-Xylose. D-Xylose + 1,4-beta-D-Xylan <=> 1,4-beta-D-Xylan + H2O (R01433, EC 3.2.1.37). Catalysed by xylan 1,4-beta-xylosidase: Huta_1400, Huta_2699.
D-Xylose <=> D-Xylonolactone. D-Xylose + NAD+ <=> D-Xylonolactone + NADH + H+ (R01429, EC 1.1.1.121, 1.1.1.175). Catalysed by D-xylose 1-dehydrogenase (NADP+, D-xylono-1,5-lactone-forming): Huta_0347.
D-Xylonate <=> 2-Dehydro-3-deoxy-D-xylonate. D-Xylonate <=> 2-Dehydro-3-deoxy-D-xylonate + H2O (R02429, EC 4.2.1.82). Catalysed by D-xylonate dehydratase: Huta_2285.
D-Xylose <=> D-Xylonolactone. D-Xylose + NADP+ <=> D-Xylonolactone + NADPH + H+ (R01430, EC 1.1.1.179). Catalysed by D-xylose 1-dehydrogenase (NADP+, D-xylono-1,5-lactone-forming): Huta_0347.
D-Xylose <=> D-Xylulose (R01432, EC 5.3.1.5). Catalysed by xylose isomerase: Huta_2443.
D-Xylose <=> D-Xylono-1,4-lactone. D-Xylose + NADP+ <=> D-Xylono-1,4-lactone + NADPH + H+ (R12643, EC 1.1.1.424). Catalysed by D-xylose 1-dehydrogenase (NADP+, D-xylono-1,4-lactone-forming): Huta_2274.
Cob(I)alamin <=> Cobamide coenzyme. ATP + Cob(I)alamin <=> Triphosphate + Cobamide coenzyme (R01492, EC 2.5.1.17). Catalysed by cob(I)alamin adenosyltransferase: Huta_3022; cob(I)alamin adenosyltransferase: Huta_2501.
Deoxycytidine <=> dCMP. dCMP + H2O <=> Deoxycytidine + Orthophosphate (R01664, EC 3.1.3.5). Catalysed by 5'/3'-nucleotidase: Huta_0271.
Pyridoxal <=> Pyridoxine. Pyridoxine + NADP+ <=> Pyridoxal + NADPH + H+ (R01708, EC 1.1.1.65). Catalysed by pyridoxine 4-dehydrogenase: Huta_1525.
(R)-S-Lactoylglutathione <=> (R)-Lactate. (R)-S-Lactoylglutathione + H2O <=> Glutathione + (R)-Lactate (R01736, EC 3.1.2.6). Catalysed by hydroxyacylglutathione hydrolase: Huta_1765.
O-Acetyl-L-homoserine <=> L-Homoserine. Acetyl-CoA + L-Homoserine <=> CoA + O-Acetyl-L-homoserine (R01776, EC 2.3.1.31). Catalysed by homoserine O-acetyltransferase/O-succinyltransferase: Huta_2620.
O-Acetyl-L-homoserine <=> L-Homocysteine. O-Acetyl-L-homoserine + Thiosulfate + Thioredoxin + H+ <=> L-Homocysteine + Sulfite + Thioredoxin disulfide + Acetate (R02026). Catalysed by cystathionine gamma-synthase: Huta_0933.
Nicotinamide-beta-riboside <=> Nicotinamide. Nicotinamide-beta-riboside + Orthophosphate <=> Nicotinamide + alpha-D-Ribose 1-phosphate (R02294, EC 2.4.2.1). Catalysed by purine-nucleoside phosphorylase: Huta_1012.
Nicotinamide-beta-riboside <=> Nicotinamide D-ribonucleotide. Nicotinamide D-ribonucleotide + H2O <=> Nicotinamide-beta-riboside + Orthophosphate (R02323, EC 3.1.3.5). Catalysed by 5'/3'-nucleotidase: Huta_0271.
Nicotinamide D-ribonucleotide <=> NAD+. ATP + Nicotinamide D-ribonucleotide <=> Diphosphate + NAD+ (R00137, EC 2.7.7.1). Catalysed by nicotinamide-nucleotide adenylyltransferase: Huta_2898.
Nicotinamide D-ribonucleotide <=> Nicotinate D-ribonucleotide. Nicotinamide D-ribonucleotide + H2O <=> Nicotinate D-ribonucleotide + Ammonia (R02322, EC 3.5.1.42). Catalysed by nicotinamide-nucleotide amidase: Huta_2467.
Deoxycytidine <=> Deoxyuridine. Deoxycytidine + H2O <=> Deoxyuridine + Ammonia (R02485, EC 3.5.4.5). Catalysed by cytidine deaminase: Huta_1386.
Deoxyuridine <=> dUMP. dUMP + H2O <=> Deoxyuridine + Orthophosphate (R02102, EC 3.1.3.5). Catalysed by 5'/3'-nucleotidase: Huta_0271.
Deoxyuridine <=> Uracil. Deoxyuridine + Orthophosphate <=> Uracil + 2-Deoxy-D-ribose 1-phosphate (R02484, EC 2.4.2.3, 2.4.2.1). Catalysed by uridine phosphorylase: Huta_1385; purine-nucleoside phosphorylase: Huta_1012.
(R)-S-Lactoylglutathione <=> Methylglyoxal. (R)-S-Lactoylglutathione <=> Glutathione + Methylglyoxal (R02530, EC 4.4.1.5). Catalysed by lactoylglutathione lyase: Huta_0247.
beta-D-Fructose 6-phosphate <=> alpha-D-Glucose 6-phosphate. alpha-D-Glucose 6-phosphate <=> beta-D-Fructose 6-phosphate (R02740, EC 5.3.1.9). Catalysed by glucose-6-phosphate isomerase: Huta_2126.
2-Deoxy-D-ribose 1-phosphate <=> 2-Deoxy-D-ribose 5-phosphate (R02749, EC 5.4.2.7). Catalysed by phosphopentomutase: Huta_1384.
2-Deoxy-D-ribose 5-phosphate <=> D-Glyceraldehyde 3-phosphate. 2-Deoxy-D-ribose 5-phosphate <=> D-Glyceraldehyde 3-phosphate + Acetaldehyde (R01066, EC 4.1.2.4). Catalysed by deoxyribose-phosphate aldolase: Huta_1388.
XTP <=> Xanthosine 5'-phosphate. XTP + H2O <=> Xanthosine 5'-phosphate + Diphosphate (R02720, EC 3.6.1.66). Catalysed by XTP/dITP diphosphohydrolase: Huta_1510.
Reduced coenzyme F420 <=> Coenzyme F420. Coenzyme F420 + Hydrogen <=> Reduced coenzyme F420 (R03025, EC 1.12.98.1). Catalysed by coenzyme F420 hydrogenase subunit beta: Huta_1326.
3-Mercaptolactate <=> Mercaptopyruvate. 3-Mercaptolactate + NAD+ <=> Mercaptopyruvate + NADH + H+ (R03104, EC 1.1.1.27). Catalysed by L-lactate dehydrogenase: Huta_0463.
O-Acetyl-L-homoserine <=> L-Cystathionine. O-Acetyl-L-homoserine + L-Cysteine <=> L-Cystathionine + Acetate (R03217, EC 2.5.1.48). Catalysed by cystathionine gamma-synthase: Huta_0933.
2-Carboxy-2,5-dihydro-5-oxofuran-2-acetate <=> 2-Oxo-2,3-dihydrofuran-5-acetate. 2-Carboxy-2,5-dihydro-5-oxofuran-2-acetate <=> 2-Oxo-2,3-dihydrofuran-5-acetate + CO2 (R03470, EC 4.1.1.44). Catalysed by 4-carboxymuconolactone decarboxylase: Huta_0851.
3'-AMP <=> Adenosine. 3'-AMP + H2O <=> Adenosine + Orthophosphate (R01562, EC 3.1.3.6). Catalysed by 5'/3'-nucleotidase: Huta_0271.
3'-UMP <=> Uridine. 3'-UMP + H2O <=> Uridine + Orthophosphate (R01877, EC 3.1.3.6). Catalysed by 5'/3'-nucleotidase: Huta_0271.
Carbamate <=> Carbamoyl phosphate. ATP + Carbamate <=> ADP + Carbamoyl phosphate (R01395, EC 6.3.5.5). Catalysed by carbamoyl-phosphate synthase large subunit: Huta_0069; carbamoyl-phosphate synthase small subunit: Huta_0417.
L-Selenocysteine <=> L-Alanine + Hydrogen selenide. L-Selenocysteine + Reduced acceptor <=> Hydrogen selenide + L-Alanine + Acceptor (R03599, EC 4.4.1.16). Catalysed by cysteine desulfurase / selenocysteine lyase: Huta_0788, Huta_1228.
Glutaminyl-tRNA <=> L-Glutamyl-tRNA(Gln). Glutaminyl-tRNA + L-Glutamate + Orthophosphate + ADP <=> L-Glutamyl-tRNA(Gln) + L-Glutamine + ATP + H2O (R03905, EC 6.3.5.7). Catalysed by aspartyl-tRNA(Asn)/glutamyl-tRNA(Gln) amidotransferase subunit A: Huta_0085; aspartyl-tRNA(Asn)/glutamyl-tRNA(Gln) amidotransferase subunit B: Huta_2734; aspartyl-tRNA(Asn)/glutamyl-tRNA(Gln) amidotransferase subunit C: Huta_0084; glutamyl-tRNA(Gln) amidotransferase subunit E: Huta_2658; glutamyl-tRNA(Gln) amidotransferase subunit D: Huta_3003.
3'-CMP <=> Cytidine. 3'-CMP + H2O <=> Cytidine + Orthophosphate (R02370, EC 3.1.3.6). Catalysed by 5'/3'-nucleotidase: Huta_0271.
Phenylpropanoate <=> cis-3-(Carboxy-ethyl)-3,5-cyclo-hexadiene-1,2-diol. Phenylpropanoate + Oxygen + NADH + H+ <=> cis-3-(Carboxy-ethyl)-3,5-cyclo-hexadiene-1,2-diol + NAD+ (R06782, EC 1.14.12.19). Catalysed by 3-phenylpropionate/trans-cinnamate dioxygenase ferredoxin reductase component: Huta_1813.
L-Selenocysteine <=> L-Selenocystathionine. O-Phosphorylhomoserine + L-Selenocysteine <=> L-Selenocystathionine + Orthophosphate (R04944, EC 2.5.1.48). Catalysed by cystathionine gamma-synthase: Huta_0933.
Selenohomocysteine <=> L-Selenomethionine. Selenohomocysteine + 5-Methyltetrahydropteroyltri-L-glutamate <=> L-Selenomethionine + Tetrahydropteroyltri-L-glutamate (R09365, EC 2.1.1.14). Catalysed by 5-methyltetrahydropteroyltriglutamate--homocysteine methyltransferase: Huta_0079, Huta_0080.
L-Selenomethionine <=> Selenomethionyl-tRNA(Met). ATP + L-Selenomethionine + tRNA(Met) <=> AMP + Diphosphate + Selenomethionyl-tRNA(Met) (R04773, EC 6.1.1.10). Catalysed by methionyl-tRNA synthetase: Huta_2914.
L-Selenocysteine <=> L-Selenocystathionine. O-Succinyl-L-homoserine + L-Selenocysteine <=> L-Selenocystathionine + Succinate (R04946, EC 2.5.1.48). Catalysed by cystathionine gamma-synthase: Huta_0933.
D-Urobilinogen <=> Bilirubin beta-diglucuronide. Bilirubin beta-diglucuronide + 2 H2O + 3 Reduced acceptor <=> D-Urobilinogen + 2 D-Glucuronate + 3 Acceptor (R04979, EC 3.2.1.31). Catalysed by beta-glucuronidase: Huta_2842.
Guanosine 3'-phosphate <=> Guanosine. Guanosine 3'-phosphate + H2O <=> Guanosine + Orthophosphate (R02148, EC 3.1.3.6). Catalysed by 5'/3'-nucleotidase: Huta_0271.
Linamarin <=> Acetone cyanohydrin. Linamarin + H2O <=> Acetone cyanohydrin + beta-D-Glucose (R10040, EC 3.2.1.21). Catalysed by beta-glucosidase: Huta_1370, Huta_2836.
(S)-2-Aminobutanoate <=> 2-Oxobutanoate. (S)-2-Aminobutanoate + 2-Oxoglutarate <=> 2-Oxobutanoate + L-Glutamate (R10991, EC 2.6.1.42). Catalysed by branched-chain amino acid aminotransferase: Huta_2019.
Daidzin <=> Daidzein. Daidzin + H2O <=> Daidzein + beta-D-Glucose (R13051, EC 3.2.1.21). Catalysed by beta-glucosidase: Huta_1370, Huta_2836.

[Other genes on the map]
Huta_1431: V/A-type H+/Na+-transporting ATPase subunit G/H [K02107]
Huta_1437: V/A-type H+/Na+-transporting ATPase subunit A [K02117; EC 7.1.2.2, 7.2.2.1]
Huta_1438: V/A-type H+/Na+-transporting ATPase subunit B [K02118]
Huta_1435: V/A-type H+/Na+-transporting ATPase subunit C [K02119]
Huta_1441: V/A-type H+/Na+-transporting ATPase subunit D [K02120]
Huta_1434: V/A-type H+/Na+-transporting ATPase subunit E [K02121]
Huta_1436: V/A-type H+/Na+-transporting ATPase subunit F [K02122]
Huta_1432: V/A-type H+/Na+-transporting ATPase subunit I [K02123]
Huta_1433: V/A-type H+/Na+-transporting ATPase subunit K [K02124]
Huta_0042: cytochrome c oxidase subunit I [K02274; EC 7.1.1.9]
Huta_2489: cytochrome c oxidase subunit II [K02275; EC 7.1.1.9]
Huta_0305: cytochrome c oxidase subunit III [K02276; EC 7.1.1.9]
Huta_0739: plastocyanin [K02638]
Huta_1241: thiosulfate dehydrogenase (quinone) large subunit [K16937; EC 1.8.5.2]

This pathway is Metabolic pathways - Halorhabdus utahensis.
KEGG pathway hut01100

[Modules complete in this genome]
Valine/isoleucine biosynthesis, pyruvate => valine / 2-oxobutanoate => isoleucine (M00019)
Cysteine biosynthesis, serine => cysteine (M00021)
Tryptophan biosynthesis, chorismate => tryptophan (M00023)
C10-C20 isoprenoid biosynthesis, bacteria (M00364)
C10-C20 isoprenoid biosynthesis, archaea (M00365)
Histidine biosynthesis, PRPP => histidine (M00026)
De novo purine biosynthesis, PRPP + glutamine => IMP (M00048)
Adenine ribonucleotide biosynthesis, IMP => ADP,ATP (M00049)
De novo pyrimidine biosynthesis, glutamine (+ PRPP) => UMP (M00051)
Pyrimidine ribonucleotide biosynthesis, UMP => UDP/UTP,CDP/CTP (M00052)
Succinate dehydrogenase, prokaryotes (M00149)
Citrate cycle, first carbon oxidation, oxaloacetate => 2-oxoglutarate (M00010)
Glycolysis, core module involving three-carbon compounds (M00002)
PRPP biosynthesis, ribose-5P => PRPP (M00005)
Pentose phosphate pathway, non-oxidative phase, fructose-6P => ribose-5P (M00007)
Proline biosynthesis, glutamate => proline (M00015)
Threonine biosynthesis, aspartate => homoserine => threonine (M00018)
F420 biosynthesis, archaea (M00378)
Ornithine biosynthesis, mediated by LysW, glutamate => ornithine (M00763)
Isoleucine biosynthesis, pyruvate => 2-oxobutanoate (M00535)
Cytochrome c oxidase, prokaryotes (M00155)
Isoleucine biosynthesis, threonine => 2-oxobutanoate => isoleucine (M00570)
V/A-type ATPase, prokaryotes (M00159)
Leucine biosynthesis, 2-oxoisovalerate => 2-oxoisocaproate (M00432)
Pyruvate oxidation, pyruvate => acetyl-CoA (M00307)
C5 isoprenoid biosynthesis, mevalonate pathway, archaea (M00849)
Arginine biosynthesis, ornithine => arginine (M00844)
dTDP-L-Rha biosynthesis, Glc-1P => dTDP-L-Rha (M00793)
Pyrimidine deoxyribonucleotide biosynthesis, UDP => dTTP (M00938)
Coenzyme A biosynthesis, archaea, 2-oxoisovalerate => 4-phosphopantoate => CoA (M00914)
UDP-GlcNAc biosynthesis, prokaryotes, Fru-6P => UDP-GlcNAc (M00909)
Pyridoxal phosphate biosynthesis, R5P + glyceraldehyde-3P + glutamine => pyridoxal-P (M00916)
Thiamine biosynthesis, archaea, AIR (+ NAD+) => TMP/TPP (M00896)
Bacterioruberin biosynthesis, archaea, lycopene => bacterioruberin (M01041)
UDP-ManNAcA biosynthesis, UDP-GlcNAc => UDP-ManNAcA (M01014)

[Related pathways]
Glycolysis / Gluconeogenesis; Citrate cycle (TCA cycle); Pentose phosphate pathway; Pentose and glucuronate interconversions; Fructose and mannose metabolism; Galactose metabolism; Ascorbate and aldarate metabolism; Fatty acid biosynthesis; Fatty acid degradation; Steroid biosynthesis; Ubiquinone and other terpenoid-quinone biosynthesis; Oxidative phosphorylation; Arginine biosynthesis; Purine metabolism; Pyrimidine metabolism; Alanine, aspartate and glutamate metabolism; Glycine, serine and threonine metabolism; Monobactam biosynthesis; Cysteine and methionine metabolism; Valine, leucine and isoleucine degradation; Valine, leucine and isoleucine biosynthesis; Lysine biosynthesis; Lysine degradation; Arginine and proline metabolism; Carbapenem biosynthesis; Histidine metabolism; Tyrosine metabolism; Phenylalanine metabolism; Benzoate degradation; Tryptophan metabolism; Phenylalanine, tyrosine and tryptophan biosynthesis; Novobiocin biosynthesis; beta-Alanine metabolism; Taurine and hypotaurine metabolism; Selenocompound metabolism; Cyanoamino acid metabolism; D-Amino acid metabolism; Glutathione metabolism; Starch and sucrose metabolism; Other glycan degradation; Amino sugar and nucleotide sugar metabolism; Streptomycin biosynthesis; Polyketide sugar unit biosynthesis; Acarbose and validamycin biosynthesis; Exopolysaccharide biosynthesis; Glycerolipid metabolism; Inositol phosphate metabolism; Glycerophospholipid metabolism; Pyruvate metabolism; Aminobenzoate degradation; Glyoxylate and dicarboxylate metabolism; Propanoate metabolism; Butanoate metabolism; C5-Branched dibasic acid metabolism; One carbon pool by folate; Methane metabolism; Carbon fixation pathways in prokaryotes; Thiamine metabolism; Riboflavin metabolism; Vitamin B6 metabolism; Nicotinate and nicotinamide metabolism; Pantothenate and CoA biosynthesis; Biotin metabolism; Lipoic acid metabolism; Folate biosynthesis; Porphyrin metabolism; Terpenoid backbone biosynthesis; Carotenoid biosynthesis; Sesquiterpenoid and triterpenoid biosynthesis; Nitrogen metabolism; Sulfur metabolism; Degradation of flavonoids; Biosynthesis of various plant secondary metabolites
